TCA cycle in Acinetobacter baumannii strain 405416.6
Subsystem of iCN718 strain model 405416.6, a genome-scale metabolic model of Acinetobacter baumannii strain 405416.6. It holds 11 reactions and 17 genes.

1. Citrate synthase (CS), EC 2.3.3.1, 2.3.3.16, 2.3.3.3
   Acetyl-CoA + H2O + Oxaloacetate => Citrate + CoA + H+  (cytosol)
   Genes: ABAYE0773

2. Aconitate hydratase (ACONT), EC 4.2.1.3
   Citrate <=> Isocitrate  (cytosol)
   Genes: ABAYE1432 or ABAYE3228 or ABAYE3791

3. Isocitrate dehydrogenase (NADP) (ICDHyr), EC 1.1.1.42
   Isocitrate + NADP+ => 2-Oxoglutarate + CO2 + NADPH  (cytosol)
   Genes: ABAYE0980 or ABAYE0982

4. Oxoglutarate dehydrogenase (lipoamide) (AKGDa), EC 1.2.4.2
   2-Oxoglutarate + H+ + Lipoamide C8H15NOS2 => CO2 + S Succinyldihydrolipoamide C12H20NO4S2  (cytosol)
   Genes: ABAYE0780

5. Oxoglutarate dehydrogenase (dihydrolipoamide S-succinyltransferase) (AKGDb), EC 2.3.1.61
   CoA + S Succinyldihydrolipoamide C12H20NO4S2 => Dihydrolipoamide C8H17NOS2 + Succinyl-CoA  (cytosol)
   Genes: ABAYE0781

6. Succinyl-CoA synthetase (ADP-forming) (SUCOAS), EC 6.2.1.5
   ATP C10H12N5O13P3 + CoA + Succinate <=> ADP C10H12N5O10P2 + Phosphate + Succinyl-CoA  (cytosol)
   Genes: ABAYE0783 and ABAYE0784

7. Succinate dehydrogenase (SUCD1), EC 1.3.5.1
   FAD + Succinate => FADH2 + Fumarate  (cytosol)
   Genes: ABAYE0774 and ABAYE0775 and ABAYE0776 and sdhB

8. Fumarate reductase (FRD2)
   Fumarate + Menaquinol 8 => Menaquinone 8 + Succinate  (cytosol)
   Genes: ABAYE0774 and ABAYE0775 and ABAYE0776 and sdhB

9. Fumarate reductase (FRD3), EC 1.3.99.1
   2-Demethylmenaquinol 8 + Fumarate => 2-Demethylmenaquinone 8 + Succinate  (cytosol)
   Genes: ABAYE0774 and ABAYE0775 and ABAYE0776 and sdhB

10. Fumarase (FUM), EC 4.2.1.2
   Fumarate + H2O <=> L-Malate  (cytosol)
   Genes: ABAYE1563 or ABAYE3284

11. Malate dehydrogenase (MDH), EC 1.1.1.299, 1.1.1.37
   L-Malate + NAD+ <=> H+ + NADH + Oxaloacetate  (cytosol)
   Genes: ABAYE0465